A KEGG organism pathway
Organism: Mycolicibacterium tokaiense (Prokaryotes > Bacteria > Actinomycetota > Mycolicibacterium) (part 1 of 3)
The steps and any description are KEGG's general ones. This genome's genes are matched to them by orthology.

## Reaction sequence 1
1) beta-D-Glucose 6-phosphate <=> D-Glucono-1,5-lactone 6-phosphate. beta-D-Glucose 6-phosphate + NADP+ <=> D-Glucono-1,5-lactone 6-phosphate + NADPH + H+ (R02736, EC 1.1.1.363, 1.1.1.49). Catalysed by glucose-6-phosphate 1-dehydrogenase: zwf_1 (MTOK_12810), zwf_2 (MTOK_44370), zwf_3 (MTOK_54480). Alternatively: beta-D-Glucose 6-phosphate + NAD+ <=> D-Glucono-1,5-lactone 6-phosphate + NADH + H+ (R10907, EC 1.1.1.363). Catalysed by glucose-6-phosphate 1-dehydrogenase: zwf_1, zwf_2, zwf_3.
2) D-Glucono-1,5-lactone 6-phosphate <=> 6-Phospho-D-gluconate. D-Glucono-1,5-lactone 6-phosphate + H2O <=> 6-Phospho-D-gluconate (R02035, EC 3.1.1.31). Catalysed by 6-phosphogluconolactonase: pgl (MTOK_44350).
3) 6-Phospho-D-gluconate <=> D-Ribulose 5-phosphate. 6-Phospho-D-gluconate + NADP+ <=> D-Ribulose 5-phosphate + CO2 + NADPH + H+ (R01528, EC 1.1.1.44). Catalysed by 6-phosphogluconate dehydrogenase: MTOK_16880, gnd (MTOK_48880). Alternatively: 6-Phospho-D-gluconate + NAD+ <=> D-Ribulose 5-phosphate + CO2 + NADH + H+ (R10221, EC 1.1.1.343). Catalysed by 6-phosphogluconate dehydrogenase: MTOK_16880, gnd.
4) D-Ribulose 5-phosphate <=> D-Xylulose 5-phosphate (R01529, EC 5.1.3.1). Catalysed by ribulose-phosphate 3-epimerase: rpe (MTOK_43990).
5) From the product of step 3: D-Ribulose 5-phosphate <=> D-Ribose 5-phosphate. D-Ribose 5-phosphate <=> D-Ribulose 5-phosphate (R01056, EC 5.3.1.6). Catalysed by ribose 5-phosphate isomerase B: derI2 (MTOK_43870), derI1 (MTOK_45780), rpiB (MTOK_60480).
6) D-Ribose 5-phosphate + D-Xylulose 5-phosphate <=> Sedoheptulose 7-phosphate + D-Glyceraldehyde 3-phosphate. Sedoheptulose 7-phosphate + D-Glyceraldehyde 3-phosphate <=> D-Ribose 5-phosphate + D-Xylulose 5-phosphate (R01641, EC 2.2.1.1). Catalysed by transketolase: MTOK_07210, MTOK_07220, MTOK_29040, MTOK_29050, tkt (MTOK_44390).
7) Sedoheptulose 7-phosphate + D-Glyceraldehyde 3-phosphate <=> D-Erythrose 4-phosphate + D-Fructose 6-phosphate (R08575, EC 2.2.1.2). Catalysed by transaldolase: tal (MTOK_44380).
8) D-Erythrose 4-phosphate + D-Xylulose 5-phosphate <=> D-Fructose 6-phosphate + D-Glyceraldehyde 3-phosphate. D-Fructose 6-phosphate + D-Glyceraldehyde 3-phosphate <=> D-Erythrose 4-phosphate + D-Xylulose 5-phosphate (R01067, EC 2.2.1.1). Catalysed by transketolase: MTOK_07210, MTOK_07220, MTOK_29040, MTOK_29050, tkt.
9) D-Fructose 6-phosphate <=> alpha-D-Glucose 6-phosphate. alpha-D-Glucose 6-phosphate <=> D-Fructose 6-phosphate (R13199, EC 5.3.1.9). Catalysed by glucose-6-phosphate isomerase: pgi (MTOK_27760).
10) alpha-D-Glucose 6-phosphate <=> beta-D-Glucose 6-phosphate (R02739, EC 5.3.1.9). Catalysed by glucose-6-phosphate isomerase: pgi.

## Reaction sequence 2
1) L-Aspartate <=> 4-Phospho-L-aspartate. ATP + L-Aspartate <=> ADP + 4-Phospho-L-aspartate (R00480, EC 2.7.2.4). Catalysed by aspartate kinase: ask (MTOK_19720).
2) 4-Phospho-L-aspartate <=> L-Aspartate 4-semialdehyde. L-Aspartate 4-semialdehyde + Orthophosphate + NADP+ <=> 4-Phospho-L-aspartate + NADPH + H+ (R02291, EC 1.2.1.11). Catalysed by aspartate-semialdehyde dehydrogenase: asd (MTOK_19730).
3) L-Aspartate 4-semialdehyde <=> L-2,4-Diaminobutanoate. L-Glutamate + L-Aspartate 4-semialdehyde <=> 2-Oxoglutarate + L-2,4-Diaminobutanoate (R06977, EC 2.6.1.76). Catalysed by diaminobutyrate-2-oxoglutarate transaminase: ectB (MTOK_05940).
4) L-2,4-Diaminobutanoate <=> N(gamma)-Acetyldiaminobutyrate. L-2,4-Diaminobutanoate + Acetyl-CoA <=> N(gamma)-Acetyldiaminobutyrate + CoA (R06978, EC 2.3.1.178). Catalysed by L-2,4-diaminobutyric acid acetyltransferase: ectA (MTOK_05930).
5) N(gamma)-Acetyldiaminobutyrate <=> Ectoine. N(gamma)-Acetyldiaminobutyrate <=> H2O + Ectoine (R06979, EC 4.2.1.108). Catalysed by L-ectoine synthase: ectC (MTOK_05950).

## Reaction sequence 3
1) Sulfate <=> Adenylyl sulfate. ATP + Sulfate <=> Diphosphate + Adenylyl sulfate (R00529, EC 2.7.7.4). Catalysed by bifunctional enzyme CysN/CysC: cysNC (MTOK_01960), MTOK_09520; sulfate adenylyltransferase subunit 2: cysD (MTOK_01970), MTOK_09510.
2) Adenylyl sulfate <=> 3'-Phosphoadenylyl sulfate. ATP + Adenylyl sulfate <=> ADP + 3'-Phosphoadenylyl sulfate (R00509, EC 2.7.1.25). Catalysed by bifunctional enzyme CysN/CysC: cysNC, MTOK_09520.
3) 3'-Phosphoadenylyl sulfate <=> Sulfite. Thioredoxin + 3'-Phosphoadenylyl sulfate <=> Thioredoxin disulfide + Sulfite + Adenosine 3',5'-bisphosphate (R02021, EC 1.8.4.8). Catalysed by phosphoadenosine phosphosulfate reductase: cysH (MTOK_59230).
4) Sulfite <=> Hydrogen sulfide. Hydrogen sulfide + 3 NADP+ + 3 H2O <=> Sulfite + 3 NADPH + 3 H+ (R00858, EC 1.8.1.2). Catalysed by sulfite reductase (NADPH) flavoprotein alpha-component: MTOK_19850, MTOK_40040, MTOK_54380. Alternatively: Hydrogen sulfide + 6 Oxidized ferredoxin + 3 H2O <=> Sulfite + 6 Reduced ferredoxin + 6 H+ (R00859, EC 1.8.7.1). Catalysed by sulfite reductase (ferredoxin): MTOK_59220.

## Reaction sequence 4
1) Acetyl-CoA <=> Acetyl phosphate. Acetyl-CoA + Orthophosphate <=> CoA + Acetyl phosphate (R00230, EC 2.3.1.8). Catalysed by phosphate acetyltransferase: pta (MTOK_07430).
2) Acetyl phosphate <=> Acetate. ATP + Acetate <=> ADP + Acetyl phosphate (R00315, EC 2.7.2.1). Catalysed by acetate kinase: ackA (MTOK_07420).

## Reaction sequence 5
1) Phosphoenolpyruvate + CO2 <=> Oxaloacetate. Orthophosphate + Oxaloacetate <=> H2O + Phosphoenolpyruvate + CO2 (R00345, EC 4.1.1.31). Catalysed by phosphoenolpyruvate carboxylase: ppc (MTOK_44270).
2) Oxaloacetate <=> (S)-Malate. (S)-Malate + NAD+ <=> Oxaloacetate + NADH + H+ (R00342, EC 1.1.1.37). Catalysed by malate dehydrogenase: mdh (MTOK_34900).

## Reaction sequence 6 (genes listed for only part of it)
1) Acetyl-CoA <=> Pyruvate. 2 Reduced ferredoxin + Acetyl-CoA + CO2 + 2 H+ <=> 2 Oxidized ferredoxin + Pyruvate + CoA (R01196, EC 1.2.7.11). Catalysed by 2-oxoglutarate/2-oxoacid ferredoxin oxidoreductase subunit alpha: MTOK_60100; 2-oxoglutarate/2-oxoacid ferredoxin oxidoreductase subunit beta: MTOK_60090.
2) Pyruvate <=> Phosphoenolpyruvate. ATP + Pyruvate + H2O <=> AMP + Phosphoenolpyruvate + Orthophosphate (R00199, EC 2.7.9.2). Catalysed by pyruvate, water dikinase: MTOK_50450.
3) Phosphoenolpyruvate <=> Oxaloacetate. Reaction R00345 (ppc), as in step 1 of reaction sequence 5.
- Alternative to steps 2-3: Pyruvate <=> Oxaloacetate. ATP + Pyruvate + HCO3- <=> ADP + Orthophosphate + Oxaloacetate (R00344, EC 6.4.1.1). Catalysed by pyruvate carboxylase: pyc (MTOK_39790).
4) Oxaloacetate <=> (S)-Malate. Reaction R00342 (mdh), as in step 2 of reaction sequence 5.
5) (S)-Malate <=> Fumarate. (S)-Malate <=> Fumarate + H2O (R01082, EC 4.2.1.2). Catalysed by fumarate hydratase, class II: fumC_1 (MTOK_05220), fumC_2 (MTOK_36540).
6) Fumarate <=> Succinate. Quinone + Succinate <=> Hydroquinone + Fumarate (R02164, EC 1.3.5.1). Catalysed by succinate dehydrogenase flavoprotein subunit: sdhA_1 (MTOK_10200), sdhA_2 (MTOK_34240); succinate dehydrogenase iron-sulfur subunit: MTOK_10210, sdhB (MTOK_34230); succinate dehydrogenase cytochrome b subunit: sdhC (MTOK_34260); succinate dehydrogenase membrane anchor subunit: MTOK_34250.
7) Succinate <=> Succinyl-CoA. ATP + Succinate + CoA <=> ADP + Orthophosphate + Succinyl-CoA (R00405, EC 6.2.1.5). Catalysed by succinyl-CoA synthetase alpha subunit: sucD (MTOK_27860); succinyl-CoA synthetase beta subunit: sucC (MTOK_27850).
8) Succinyl-CoA <=> 2-Oxoglutarate. 2 Reduced ferredoxin + Succinyl-CoA + CO2 + 2 H+ <=> 2 Oxidized ferredoxin + 2-Oxoglutarate + CoA (R01197, EC 1.2.7.11, 1.2.7.3). Catalysed by 2-oxoglutarate/2-oxoacid ferredoxin oxidoreductase subunit alpha: MTOK_60100; 2-oxoglutarate/2-oxoacid ferredoxin oxidoreductase subunit beta: MTOK_60090.
9) 2-Oxoglutarate <=> Isocitrate. Isocitrate + NADP+ <=> 2-Oxoglutarate + CO2 + NADPH + H+ (R00267, EC 1.1.1.42). Catalysed by isocitrate dehydrogenase: MTOK_49590.
10) Isocitrate <=> cis-Aconitate. Isocitrate <=> cis-Aconitate + H2O (R01900, EC 4.2.1.3). Catalysed by aconitate hydratase A / 2-methylisocitrate dehydratase: acnA (MTOK_44620).
11) cis-Aconitate <=> Citrate. Citrate <=> cis-Aconitate + H2O (R01325, EC 4.2.1.3). Catalysed by aconitate hydratase A / 2-methylisocitrate dehydratase: acnA.
12) Citrate <=> (3S)-Citryl-CoA. Reaction R01322. No gene is listed for this step.
13) (3S)-Citryl-CoA <=> Oxaloacetate + Acetyl-CoA. Reaction R00354. No gene is listed for this step.

## Reaction sequence 7 (genes listed for only part of it)
1) CO2 + D-Ribulose 1,5-bisphosphate <=> 3-Phospho-D-glycerate. Reaction R00024. No gene is listed for this step.
2) 3-Phospho-D-glycerate <=> 3-Phospho-D-glyceroyl phosphate. ATP + 3-Phospho-D-glycerate <=> ADP + 3-Phospho-D-glyceroyl phosphate (R01512, EC 2.7.2.3). Catalysed by phosphoglycerate kinase: pgk (MTOK_44200).
3) 3-Phospho-D-glyceroyl phosphate <=> D-Glyceraldehyde 3-phosphate. D-Glyceraldehyde 3-phosphate + Orthophosphate + NAD+ <=> 3-Phospho-D-glyceroyl phosphate + NADH + H+ (R01061, EC 1.2.1.12). Catalysed by glyceraldehyde 3-phosphate dehydrogenase (phosphorylating): MTOK_44190.
4) D-Glyceraldehyde 3-phosphate <=> Glycerone phosphate (R01015, EC 5.3.1.1). Catalysed by triosephosphate isomerase (TIM): tpiA (MTOK_44210).
5) D-Glyceraldehyde 3-phosphate + Glycerone phosphate <=> D-Fructose 1,6-bisphosphate. D-Fructose 1,6-bisphosphate <=> Glycerone phosphate + D-Glyceraldehyde 3-phosphate (R01068, EC 4.1.2.13). Catalysed by fructose-bisphosphate aldolase, class II: fbaA (MTOK_07880), MTOK_53690.
6) D-Fructose 1,6-bisphosphate <=> D-Fructose 6-phosphate. D-Fructose 1,6-bisphosphate + H2O <=> D-Fructose 6-phosphate + Orthophosphate (R00762, EC 3.1.3.11). Catalysed by fructose-1,6-bisphosphatase II: glpX (MTOK_05210); fructose-bisphosphatase: MTOK_35800.
7) D-Fructose 6-phosphate + D-Glyceraldehyde 3-phosphate <=> D-Erythrose 4-phosphate + D-Xylulose 5-phosphate. Reaction R01067 (MTOK_07210, MTOK_07220, MTOK_29040, MTOK_29050, tkt), as in step 8 of reaction sequence 1.
8) D-Erythrose 4-phosphate + Glycerone phosphate <=> Sedoheptulose 1,7-bisphosphate. Sedoheptulose 1,7-bisphosphate <=> Glycerone phosphate + D-Erythrose 4-phosphate (R01829, EC 4.1.2.13). Catalysed by fructose-bisphosphate aldolase, class II: fbaA, MTOK_53690.
9) From the product of step 7: D-Erythrose 4-phosphate + D-Fructose 6-phosphate <=> Sedoheptulose 7-phosphate + D-Glyceraldehyde 3-phosphate. Reaction R08575 (tal), as in step 7 of reaction sequence 1.
10) From the product of step 8: Sedoheptulose 1,7-bisphosphate <=> Sedoheptulose 7-phosphate. Reaction R01845. No gene is listed for this step.
11) Sedoheptulose 7-phosphate + D-Glyceraldehyde 3-phosphate <=> D-Ribose 5-phosphate + D-Xylulose 5-phosphate. Reaction R01641 (MTOK_07210, MTOK_07220, MTOK_29040, MTOK_29050, tkt), as in step 6 of reaction sequence 1.
12) D-Ribose 5-phosphate <=> D-Ribulose 5-phosphate. Reaction R01056 (derI2, derI1, rpiB), as in step 5 of reaction sequence 1.
13) From the product of step 11: D-Xylulose 5-phosphate <=> D-Ribulose 5-phosphate. Reaction R01529 (rpe), as in step 4 of reaction sequence 1.
14) D-Ribulose 5-phosphate <=> D-Ribulose 1,5-bisphosphate. Reaction R01523. No gene is listed for this step.

## Reaction sequence 8
1) 5-Amino-6-(1-D-ribitylamino)uracil <=> 5-Amino-5-(4-hydroxybenzyl)-6-(D-ribitylimino)-5,6-dihydrouracil. 5-Amino-6-(1-D-ribitylamino)uracil + L-Tyrosine + S-Adenosyl-L-methionine <=> 5-Amino-5-(4-hydroxybenzyl)-6-(D-ribitylimino)-5,6-dihydrouracil + Iminoglycine + L-Methionine + 5'-Deoxyadenosine (R12161, EC 2.5.1.147). Catalysed by FO synthase: MTOK_03550, fbiC (MTOK_55600).
2) 5-Amino-5-(4-hydroxybenzyl)-6-(D-ribitylimino)-5,6-dihydrouracil <=> 7,8-Didemethyl-8-hydroxy-5-deazariboflavin. 5-Amino-5-(4-hydroxybenzyl)-6-(D-ribitylimino)-5,6-dihydrouracil + S-Adenosyl-L-methionine <=> 7,8-Didemethyl-8-hydroxy-5-deazariboflavin + Ammonia + L-Methionine + 5'-Deoxyadenosine (R12162, EC 4.3.1.32). Catalysed by FO synthase: MTOK_03550, fbiC.
3) New starting compound: (2S)-2-Phospholactate <=> (2S)-Lactyl-2-diphospho-5'-guanosine. (2S)-2-Phospholactate + GTP <=> (2S)-Lactyl-2-diphospho-5'-guanosine + Diphosphate (R09397, EC 2.7.7.68). Catalysed by 2-phospho-L-lactate/phosphoenolpyruvate guanylyltransferase: cofC (MTOK_39600).
4) (2S)-Lactyl-2-diphospho-5'-guanosine + 7,8-Didemethyl-8-hydroxy-5-deazariboflavin <=> Coenzyme F420-0. 7,8-Didemethyl-8-hydroxy-5-deazariboflavin + (2S)-Lactyl-2-diphospho-5'-guanosine <=> Coenzyme F420-0 + GMP (R09398, EC 2.7.8.28). Catalysed by LPPG:FO 2-phospho-L-lactate transferase: cofD (MTOK_35140).
5) Coenzyme F420-0 <=> Coenzyme F420-1. Coenzyme F420-0 + GTP + L-Glutamate <=> Coenzyme F420-1 + GDP + Orthophosphate (R09399, EC 6.3.2.31). Catalysed by dehydro coenzyme F420 reductase / coenzyme F420-0:L-glutamate ligase / coenzyme F420-1:gamma-L-glutamate ligase: fbiB (MTOK_35130).
6) Coenzyme F420-1 <=> Coenzyme F420. Coenzyme F420-1 + GTP + L-Glutamate <=> Coenzyme F420 + GDP + Orthophosphate (R09400, EC 6.3.2.34). Catalysed by dehydro coenzyme F420 reductase / coenzyme F420-0:L-glutamate ligase / coenzyme F420-1:gamma-L-glutamate ligase: fbiB.

## Reaction sequence 9 (genes listed for only part of it)
1) p-Xylene <=> 4-Methylbenzyl alcohol. Reaction R05288. No gene is listed for this step.
2) 4-Methylbenzyl alcohol <=> p-Tolualdehyde. 4-Methylbenzyl alcohol + NAD+ <=> p-Tolualdehyde + NADH + H+ (R05282, EC 1.1.1.90). Catalysed by aryl-alcohol dehydrogenase: MTOK_38070.
3) p-Tolualdehyde <=> Toluate. p-Tolualdehyde + NADP+ + H2O <=> Toluate + NADPH + H+ (R05289, EC 1.2.1.28). Catalysed by benzaldehyde dehydrogenase (NAD): MTOK_23830.
4) New starting compound: o-Xylene <=> 2-Methylbenzyl alcohol. Reaction R05442. No gene is listed for this step.
5) 2-Methylbenzyl alcohol <=> 2-Methylbenzaldehyde. 2-Methylbenzyl alcohol + NAD+ <=> 2-Methylbenzaldehyde + NADH + H+ (R05348, EC 1.1.1.90). Catalysed by aryl-alcohol dehydrogenase: MTOK_38070.
6) 2-Methylbenzaldehyde <=> o-Toluate. 2-Methylbenzaldehyde + NADP+ + H2O <=> o-Toluate + NADPH + H+ (R05663, EC 1.2.1.28). Catalysed by benzaldehyde dehydrogenase (NAD): MTOK_23830.
7) New starting compound: m-Xylene <=> 3-Methylbenzyl alcohol. Reaction R05443. No gene is listed for this step.
8) 3-Methylbenzyl alcohol <=> 3-Methylbenzaldehyde. 3-Methylbenzyl alcohol + NAD+ <=> 3-Methylbenzaldehyde + NADH + H+ (R05347, EC 1.1.1.90). Catalysed by aryl-alcohol dehydrogenase: MTOK_38070.
9) 3-Methylbenzaldehyde <=> m-Methylbenzoate. 3-Methylbenzaldehyde + NADP+ + H2O <=> m-Methylbenzoate + NADPH + H+ (R05664, EC 1.2.1.28). Catalysed by benzaldehyde dehydrogenase (NAD): MTOK_23830.

## Reaction sequence 10 (genes listed for only part of it)
1) Oxaloacetate + Propanoyl-CoA <=> 2-Methylcitrate. Reaction R00931. No gene is listed for this step.
2) 2-Methylcitrate <=> 2-Methyl-trans-aconitate. Reaction R11263. No gene is listed for this step.
3) 2-Methyl-trans-aconitate <=> (Z)-But-2-ene-1,2,3-tricarboxylate. Reaction R11264. No gene is listed for this step.
- Alternative to steps 2-3: 2-Methylcitrate <=> (Z)-But-2-ene-1,2,3-tricarboxylate. 2-Methylcitrate <=> (Z)-But-2-ene-1,2,3-tricarboxylate + H2O (R04424, EC 4.2.1.79). Catalysed by 2-methylcitrate dehydratase: MTOK_57600, MTOK_58360.
4) (Z)-But-2-ene-1,2,3-tricarboxylate <=> (2S,3R)-3-Hydroxybutane-1,2,3-tricarboxylate. (2S,3R)-3-Hydroxybutane-1,2,3-tricarboxylate <=> (Z)-But-2-ene-1,2,3-tricarboxylate + H2O (R04425, EC 4.2.1.99). Catalysed by aconitate hydratase A / 2-methylisocitrate dehydratase: acnA.
5) (2S,3R)-3-Hydroxybutane-1,2,3-tricarboxylate <=> Succinate. (2S,3R)-3-Hydroxybutane-1,2,3-tricarboxylate <=> Pyruvate + Succinate (R00409, EC 4.1.3.30). Catalysed by isocitrate/methylisocitrate lyase: aceA_1 (MTOK_29280), aceA_2 (MTOK_47030).
6) Succinate <=> Fumarate. Reaction R02164 (sdhA_1, sdhA_2, MTOK_10210, sdhB, sdhC, MTOK_34250), as in step 6 of reaction sequence 6.
7) Fumarate <=> (S)-Malate. Reaction R01082 (fumC_1, fumC_2), as in step 5 of reaction sequence 6.
8) (S)-Malate <=> Oxaloacetate. Reaction R00342 (mdh), as in step 2 of reaction sequence 5. Alternatively: (S)-Malate + Quinone <=> Oxaloacetate + Hydroquinone (R00361, EC 1.1.5.4). Catalysed by malate dehydrogenase (quinone): mqo (MTOK_40750).

## Reaction sequence 11 (genes listed for only part of it)
1) trans-Cinnamate <=> cis-3-(3-Carboxyethenyl)-3,5-cyclohexadiene-1,2-diol. trans-Cinnamate + Oxygen + NADH + H+ <=> cis-3-(3-Carboxyethenyl)-3,5-cyclohexadiene-1,2-diol + NAD+ (R06783, EC 1.14.12.19). Catalysed by 3-phenylpropionate/trans-cinnamate dioxygenase ferredoxin reductase component: MTOK_00580, MTOK_32290; 3-phenylpropionate/trans-cinnamate dioxygenase ferredoxin component: MTOK_32310.
2) cis-3-(3-Carboxyethenyl)-3,5-cyclohexadiene-1,2-diol <=> trans-2,3-Dihydroxycinnamate. Reaction R06785. No gene is listed for this step.
3) From the substrate of step 1: trans-Cinnamate => trans-3-Hydroxycinnamate. Reaction R06781. No gene is listed for this step.
4) trans-3-Hydroxycinnamate <=> trans-2,3-Dihydroxycinnamate. trans-3-Hydroxycinnamate + Oxygen + NADH + H+ <=> trans-2,3-Dihydroxycinnamate + H2O + NAD+ (R06787, EC 1.14.13.127). Catalysed by 3-(3-hydroxy-phenyl)propionate hydroxylase: mhpA_1 (MTOK_37030).
5) trans-2,3-Dihydroxycinnamate <=> 2-Hydroxy-6-ketononatrienedioate. Reaction R06788. No gene is listed for this step.
6) 2-Hydroxy-6-ketononatrienedioate <=> 2-Hydroxy-2,4-pentadienoate. Reaction R06789. No gene is listed for this step.
7) 2-Hydroxy-2,4-pentadienoate <=> 4-Hydroxy-2-oxopentanoate. 2-Hydroxy-2,4-pentadienoate + H2O <=> 4-Hydroxy-2-oxopentanoate (R02601, EC 4.2.1.80). Catalysed by 2-keto-4-pentenoate hydratase: MTOK_22740.
8) 4-Hydroxy-2-oxopentanoate <=> Acetaldehyde. Acetaldehyde + Pyruvate <=> 4-Hydroxy-2-oxopentanoate (R00750, EC 4.1.3.39). Catalysed by 4-hydroxy 2-oxovalerate aldolase: MTOK_07660, bphI-2 (MTOK_22760).
9) Acetaldehyde <=> Acetyl-CoA. Acetaldehyde + CoA + NAD+ <=> Acetyl-CoA + NADH + H+ (R00228, EC 1.2.1.10). Catalysed by acetaldehyde dehydrogenase / alcohol dehydrogenase: MTOK_19350; acetaldehyde dehydrogenase: MTOK_07650, mhpF (MTOK_22750).

## Reaction sequence 12 (genes listed for only part of it)
1) D-Gluconic acid <=> 2-Dehydro-3-deoxy-D-gluconate. Reaction R01538. No gene is listed for this step.
2) 2-Dehydro-3-deoxy-D-gluconate <=> 2-Dehydro-3-deoxy-6-phospho-D-gluconate. ATP + 2-Dehydro-3-deoxy-D-gluconate <=> ADP + 2-Dehydro-3-deoxy-6-phospho-D-gluconate (R01541, EC 2.7.1.45). Catalysed by 2-dehydro-3-deoxygluconokinase: MTOK_07080, MTOK_15460.
3) 2-Dehydro-3-deoxy-6-phospho-D-gluconate <=> D-Glyceraldehyde 3-phosphate + Pyruvate (R05605, EC 4.1.2.14). Catalysed by 2-dehydro-3-deoxyphosphogluconate aldolase / (4S)-4-hydroxy-2-oxoglutarate aldolase: MTOK_07090, eda (MTOK_15470).
4) D-Glyceraldehyde 3-phosphate <=> 3-Phospho-D-glyceroyl phosphate. Reaction R01061 (MTOK_44190), as in step 3 of reaction sequence 7.
5) 3-Phospho-D-glyceroyl phosphate <=> 3-Phospho-D-glycerate. Reaction R01512 (pgk), as in step 2 of reaction sequence 7.

## Reaction sequence 13 (genes listed for only part of it)
1) L-Lysine <=> Cadaverine. Reaction R00462. No gene is listed for this step.
2) Cadaverine <=> 5-Aminopentanal. Reaction R12214. No gene is listed for this step.
3) 5-Aminopentanal <=> 5-Aminopentanoate. 5-Aminopentanal + NAD+ + H2O <=> 5-Aminopentanoate + NADH + H+ (R12215, EC 1.2.1.19). Catalysed by aminobutyraldehyde dehydrogenase: MTOK_07690, MTOK_15580.
4) 5-Aminopentanoate <=> 5-Oxopentanoate. 5-Aminopentanoate + 2-Oxoglutarate <=> 5-Oxopentanoate + L-Glutamate (R02274, EC 2.6.1.48). Catalysed by 4-aminobutyrate aminotransferase / (S)-3-amino-2-methylpropionate transaminase / 5-aminovalerate transaminase: gabT (MTOK_42870).
5) 5-Oxopentanoate <=> Glutarate. 5-Oxopentanoate + NAD+ + H2O <=> Glutarate + NADH + H+ (R02401, EC 1.2.1.20). Catalysed by succinate-semialdehyde dehydrogenase / glutarate-semialdehyde dehydrogenase: MTOK_15540, MTOK_19100, MTOK_25400, MTOK_27770.
6) Glutarate + 2-Oxoglutarate <=> (S)-2-Hydroxyglutarate + Succinate. Reaction R12216. No gene is listed for this step.
7) (S)-2-Hydroxyglutarate <=> 2-Oxoglutarate. (S)-2-Hydroxyglutarate + Quinone <=> 2-Oxoglutarate + Hydroquinone (R12217, EC 1.1.5.13). Catalysed by (S)-2-hydroxyglutarate dehydrogenase: MTOK_25550.

## Reaction sequence 14 (genes listed for only part of it)
1) D-Ribulose 5-phosphate + Formaldehyde <=> D-arabino-Hex-3-ulose 6-phosphate. Reaction R05338. No gene is listed for this step.
2) D-arabino-Hex-3-ulose 6-phosphate <=> D-Fructose 6-phosphate (R05339, EC 5.3.1.27). Catalysed by 6-phospho-3-hexuloisomerase: MTOK_48640.
3) D-Fructose 6-phosphate <=> D-Fructose 1,6-bisphosphate. ATP + D-Fructose 6-phosphate <=> ADP + D-Fructose 1,6-bisphosphate (R00756, EC 2.7.1.11). Catalysed by 6-phosphofructokinase 2: pfkB (MTOK_50520); ATP-dependent phosphofructokinase / diphosphate-dependent phosphofructokinase: pfkA (MTOK_39330).
4) D-Fructose 1,6-bisphosphate <=> D-Glyceraldehyde 3-phosphate. Reaction R01068 (fbaA, MTOK_53690), as in step 5 of reaction sequence 7.

## Reaction sequence 15 (genes listed for only part of it)
1) Toluene <=> Benzyl alcohol. Reaction R02550. No gene is listed for this step.
2) Benzyl alcohol <=> Benzaldehyde. Benzyl alcohol + NAD+ <=> Benzaldehyde + NADH + H+ (R01763, EC 1.1.1.90). Catalysed by aryl-alcohol dehydrogenase: MTOK_38070.
3) Benzaldehyde <=> Benzoate. Benzaldehyde + NAD+ + H2O <=> Benzoate + NADH + H+ (R01419, EC 1.2.1.28). Catalysed by benzaldehyde dehydrogenase (NAD): MTOK_23830.

## Further reactions
- Acetyl-CoA <=> Malonyl-CoA. ATP + Acetyl-CoA + HCO3- <=> ADP + Orthophosphate + Malonyl-CoA (R00742, EC 6.4.1.2). Catalysed by acetyl-CoA carboxylase biotin carboxyl carrier protein: MTOK_35720; acetyl-CoA/propionyl-CoA/long-chain acyl-CoA carboxylase, biotin carboxylase, biotin carboxyl carrier protein: MTOK_34930; acetyl-CoA/propionyl-CoA carboxylase carboxyl transferase subunit: MTOK_56290.
- 3-Hydroxypropionyl-CoA <=> Propenoyl-CoA. 3-Hydroxypropionyl-CoA <=> Propenoyl-CoA + H2O (R03045, EC 4.2.1.17). Catalysed by enoyl-CoA hydratase: echA8 (MTOK_05510), echA17 (MTOK_38900), MTOK_44580, echA14 (MTOK_60920); 3-hydroxyacyl-CoA dehydrogenase / enoyl-CoA hydratase / 3-hydroxybutyryl-CoA epimerase: MTOK_25670.
- Propenoyl-CoA <=> Propanoyl-CoA. Propanoyl-CoA + NADP+ <=> Propenoyl-CoA + NADPH + H+ (R00919, EC 1.3.1.-). Catalysed by acrylyl-CoA reductase (NADPH): MTOK_37480.
- Propanoyl-CoA <=> (S)-Methylmalonyl-CoA. ATP + Propanoyl-CoA + HCO3- <=> ADP + Orthophosphate + (S)-Methylmalonyl-CoA (R01859, EC 6.4.1.3). Catalysed by acetyl-CoA/propionyl-CoA/long-chain acyl-CoA carboxylase, biotin carboxylase, biotin carboxyl carrier protein: MTOK_34930; acetyl-CoA/propionyl-CoA carboxylase carboxyl transferase subunit: MTOK_56290; propionyl-CoA/long-chain acyl-CoA carboxylase carboxyl transferase subunit: MTOK_34990; acyl-CoA carboxylase epsilon subunit: MTOK_34980.
- (S)-Methylmalonyl-CoA <=> (R)-Methylmalonyl-CoA. (R)-Methylmalonyl-CoA <=> (S)-Methylmalonyl-CoA (R02765, EC 5.1.99.1). Catalysed by methylmalonyl-CoA/ethylmalonyl-CoA epimerase: mce (MTOK_01100).
- (R)-Methylmalonyl-CoA <=> Succinyl-CoA (R00833, EC 5.4.99.2). Catalysed by methylmalonyl-CoA mutase: mutA (MTOK_44760), MTOK_44770.
- 2-Methylfumaryl-CoA <=> 3-Methylfumaryl-CoA (R09283, EC 5.4.1.3). Catalysed by 2-methylfumaryl-CoA isomerase: MTOK_12220.
- 3-Methylfumaryl-CoA <=> (3S)-Citramalyl-CoA. 3-Methylfumaryl-CoA + H2O <=> (3S)-Citramalyl-CoA (R09282, EC 4.2.1.153). Catalysed by 3-methylfumaryl-CoA hydratase: MTOK_11990.
- Crotonoyl-CoA <=> (S)-3-Hydroxybutanoyl-CoA. (S)-3-Hydroxybutanoyl-CoA <=> Crotonoyl-CoA + H2O (R03026, EC 4.2.1.17). Catalysed by enoyl-CoA hydratase: echA8, echA17, MTOK_44580, echA14; 3-hydroxyacyl-CoA dehydrogenase / enoyl-CoA hydratase / 3-hydroxybutyryl-CoA epimerase: MTOK_25670.
- (S)-3-Hydroxybutanoyl-CoA <=> Acetoacetyl-CoA. (S)-3-Hydroxybutanoyl-CoA + NAD+ <=> Acetoacetyl-CoA + NADH + H+ (R01975, EC 1.1.1.35). Catalysed by 3-hydroxyacyl-CoA dehydrogenase / enoyl-CoA hydratase / 3-hydroxybutyryl-CoA epimerase: MTOK_25670.
- Acetoacetyl-CoA <=> Acetyl-CoA. 2 Acetyl-CoA <=> CoA + Acetoacetyl-CoA (R00238, EC 2.3.1.16, 2.3.1.9). Catalysed by acetyl-CoA C-acetyltransferase: MTOK_01090, MTOK_02320, MTOK_05470, MTOK_10260, fadA6 (MTOK_22170), fadA5 (MTOK_22330), MTOK_23030, MTOK_25660, MTOK_27880, MTOK_48670, MTOK_50130, MTOK_52500; acetyl-CoA acyltransferase: fadA6 (MTOK_22170), fadA5 (MTOK_22330), MTOK_04090, ltp1 (MTOK_05670), atoB (MTOK_25360), MTOK_43330.
- (R)-3-Hydroxybutanoyl-CoA <=> Crotonoyl-CoA. (R)-3-Hydroxybutanoyl-CoA <=> Crotonoyl-CoA + H2O (R03027, EC 4.2.1.55). Catalysed by 3-hydroxybutyryl-CoA dehydratase: MTOK_23750.
- (2S)-Ethylmalonyl-CoA <=> (2R)-Ethylmalonyl-CoA (R09979, EC 5.1.99.1). Catalysed by methylmalonyl-CoA/ethylmalonyl-CoA epimerase: mce.
- Oxaloacetate + Acetyl-CoA <=> Citrate. Citrate + CoA <=> Acetyl-CoA + H2O + Oxaloacetate (R00351, EC 2.3.3.1). Catalysed by citrate synthase: citA (MTOK_26160), gltA (MTOK_26200).
- Isocitrate <=> Oxalosuccinate. Isocitrate + NADP+ <=> Oxalosuccinate + NADPH + H+ (R01899, EC 1.1.1.42). Catalysed by isocitrate dehydrogenase: MTOK_49590.
- Oxalosuccinate <=> 2-Oxoglutarate. Oxalosuccinate <=> 2-Oxoglutarate + CO2 (R00268, EC 1.1.1.42). Catalysed by isocitrate dehydrogenase: MTOK_49590.
- 2-Oxoglutarate <=> L-Glutamate. L-Glutamate + NADP+ + H2O <=> 2-Oxoglutarate + Ammonia + NADPH + H+ (R00248, EC 1.4.1.13). Catalysed by glutamate synthase (NADPH) large chain: MTOK_17730, MTOK_19860, MTOK_45520; glutamate synthase (NADPH) small chain: gltD (MTOK_17740), MTOK_45530.
- Glutaryl-CoA <=> Crotonoyl-CoA. Glutaryl-CoA + Electron-transferring flavoprotein <=> Crotonoyl-CoA + Reduced electron-transferring flavoprotein + CO2 (R02488, EC 1.3.8.6). Catalysed by glutaryl-CoA dehydrogenase: MTOK_27220.
- L-2-Aminoadipate 6-semialdehyde <=> L-2-Aminoadipate (R13037). Catalysed by L-aminoadipate-semialdehyde dehydrogenase: MTOK_34720.
- Glycine <=> L-Serine. 5,10-Methylenetetrahydrofolate + Glycine + H2O <=> Tetrahydrofolate + L-Serine (R00945, EC 2.1.2.1). Catalysed by glycine hydroxymethyltransferase: glyA (MTOK_05280).
- D-Glycerate <=> 2-Phospho-D-glycerate. D-Glycerate + ATP <=> 2-Phospho-D-glycerate + ADP (R08572, EC 2.7.1.165). Catalysed by glycerate 2-kinase: glxK (MTOK_00120), MTOK_55200.
- 2-Phospho-D-glycerate <=> Phosphoenolpyruvate. 2-Phospho-D-glycerate <=> Phosphoenolpyruvate + H2O (R00658, EC 4.2.1.11). Catalysed by enolase 1/2/3: eno (MTOK_06680).
- 2-(1,2-Epoxy-1,2-dihydrophenyl)acetyl-CoA <=> 2-Oxepin-2(3H)-ylideneacetyl-CoA (R09837, EC 5.3.3.18). Catalysed by 2-(1,2-epoxy-1,2-dihydrophenyl)acetyl-CoA isomerase: MTOK_55770.
- 3-Oxo-5,6-dehydrosuberyl-CoA <=> 5-Carboxy-2-pentenoyl-CoA. 3-Oxo-5,6-dehydrosuberyl-CoA + CoA <=> 5-Carboxy-2-pentenoyl-CoA + Acetyl-CoA (R09839, EC 2.3.1.223). Catalysed by 2-(1,2-epoxy-1,2-dihydrophenyl)acetyl-CoA isomerase: MTOK_55770.
- 5-Carboxy-2-pentenoyl-CoA <=> (3S)-3-Hydroxyadipyl-CoA. 5-Carboxy-2-pentenoyl-CoA + H2O <=> (3S)-3-Hydroxyadipyl-CoA (R06942, EC 4.2.1.17). Catalysed by enoyl-CoA hydratase: echA8, echA17, MTOK_44580, echA14; 3-hydroxyacyl-CoA dehydrogenase / enoyl-CoA hydratase / 3-hydroxybutyryl-CoA epimerase: MTOK_25670.
- (3S)-3-Hydroxyadipyl-CoA <=> 3-Oxoadipyl-CoA. (3S)-3-Hydroxyadipyl-CoA + NAD+ <=> 3-Oxoadipyl-CoA + NADH + H+ (R06941, EC 1.1.1.157, 1.1.1.35). Catalysed by 3-hydroxybutyryl-CoA dehydrogenase: fadB3 (MTOK_12630), MTOK_29290, MTOK_43200, MTOK_43830, MTOK_52490; 3-hydroxyacyl-CoA dehydrogenase / enoyl-CoA hydratase / 3-hydroxybutyryl-CoA epimerase: MTOK_25670.
- 3-Oxoadipyl-CoA <=> Succinyl-CoA. Succinyl-CoA + Acetyl-CoA <=> CoA + 3-Oxoadipyl-CoA (R00829, EC 2.3.1.16). Catalysed by acetyl-CoA acyltransferase: fadA6, fadA5, MTOK_04090, ltp1, atoB, MTOK_43330.

This pathway is Microbial metabolism in diverse environments - Mycolicibacterium tokaiense.
KEGG pathway mty01120
Class: Pathway map
